A KEGG organism pathway
Organism: Streptomyces reticuli (Prokaryotes > Bacteria > Actinomycetota > Streptomyces) (part 3 of 10)
The steps and any description are KEGG's general ones. This genome's genes are matched to them by orthology.

Reaction sequence 27:
2. 4-Phospho-L-aspartate <=> L-Aspartate 4-semialdehyde. Reaction R02291 (asd_1, asd_2), as in step 2 of reaction sequence 8.
3. L-Aspartate 4-semialdehyde <=> L-2,4-Diaminobutanoate. L-Glutamate + L-Aspartate 4-semialdehyde <=> 2-Oxoglutarate + L-2,4-Diaminobutanoate (R06977, EC 2.6.1.76). Catalysed by diaminobutyrate-2-oxoglutarate transaminase: ectB_1 (TUE45_01707), ectB_2 (TUE45_02346), dat (TUE45_06312).
4. L-2,4-Diaminobutanoate <=> N(gamma)-Acetyldiaminobutyrate. L-2,4-Diaminobutanoate + Acetyl-CoA <=> N(gamma)-Acetyldiaminobutyrate + CoA (R06978, EC 2.3.1.178). Catalysed by L-2,4-diaminobutyric acid acetyltransferase: ectA_1 (TUE45_01705), ectA_2 (TUE45_02345).
5. N(gamma)-Acetyldiaminobutyrate <=> Ectoine. N(gamma)-Acetyldiaminobutyrate <=> H2O + Ectoine (R06979, EC 4.2.1.108). Catalysed by L-ectoine synthase: ectC_1 (TUE45_01706), ectC_2 (TUE45_02347).

Reaction sequence 28:
1. L-Aspartate <=> Iminoaspartate. L-Aspartate + Oxygen <=> Iminoaspartate + Hydrogen peroxide (R00481, EC 1.4.3.16). Catalysed by L-aspartate oxidase: nadB (TUE45_04928).
2. Iminoaspartate <=> Quinolinate. Quinolinate + 2 H2O + Orthophosphate <=> Iminoaspartate + Glycerone phosphate (R04292, EC 2.5.1.72). Catalysed by quinolinate synthase: nadA (TUE45_02689).
3. Quinolinate <=> Nicotinate D-ribonucleotide. Nicotinate D-ribonucleotide + Diphosphate + CO2 <=> Quinolinate + 5-Phospho-alpha-D-ribose 1-diphosphate (R03348, EC 2.4.2.19). Catalysed by nicotinate-nucleotide pyrophosphorylase (carboxylating): nadC (TUE45_04929).
4. Nicotinate D-ribonucleotide <=> Deamino-NAD+. ATP + Nicotinate D-ribonucleotide <=> Diphosphate + Deamino-NAD+ (R03005, EC 2.7.7.18). Catalysed by nicotinate-nucleotide adenylyltransferase: nadD (TUE45_03184).
5. Deamino-NAD+ <=> NAD+. ATP + Deamino-NAD+ + L-Glutamine + H2O <=> AMP + Diphosphate + NAD+ + L-Glutamate (R00257, EC 6.3.5.1). Catalysed by NAD+ synthase (glutamine-hydrolysing): nadE (TUE45_04122).

Reaction sequence 29:
1. L-Valine <=> 3-Methyl-2-oxobutanoic acid. Reaction R01214 (ilvE_1, ilvE_2), as in step 5 of reaction sequence 4.
2. 3-Methyl-2-oxobutanoic acid <=> 2-Dehydropantoate. 5,10-Methylenetetrahydrofolate + 3-Methyl-2-oxobutanoic acid + H2O <=> Tetrahydrofolate + 2-Dehydropantoate (R01226, EC 2.1.2.11). Catalysed by 3-methyl-2-oxobutanoate hydroxymethyltransferase: panB (TUE45_02817).
3. 2-Dehydropantoate <=> (R)-Pantoate. (R)-Pantoate + NADP+ <=> 2-Dehydropantoate + NADPH + H+ (R02472, EC 1.1.1.169). Catalysed by 2-dehydropantoate 2-reductase: TUE45_02943, TUE45_06720.
4. New starting compound: L-Aspartate <=> beta-Alanine. L-Aspartate <=> beta-Alanine + CO2 (R00489, EC 4.1.1.11, 4.1.1.15). Catalysed by aspartate 1-decarboxylase: panD_1 (TUE45_00132), panD_2 (TUE45_06431); glutamate decarboxylase: gadB (TUE45_04897).
5. (R)-Pantoate + beta-Alanine <=> Pantothenate. ATP + (R)-Pantoate + beta-Alanine <=> AMP + Diphosphate + Pantothenate (R02473, EC 6.3.2.1). Catalysed by pantoate--beta-alanine ligase: panC (TUE45_04927).

Reaction sequence 30:
1. Pantothenate <=> D-4'-Phosphopantothenate. ATP + Pantothenate <=> ADP + D-4'-Phosphopantothenate (R03018, EC 2.7.1.33). Catalysed by type I pantothenate kinase: coaA (TUE45_05251); type III pantothenate kinase: coaX (TUE45_04930).
2. D-4'-Phosphopantothenate <=> (R)-4'-Phosphopantothenoyl-L-cysteine. CTP + D-4'-Phosphopantothenate + L-Cysteine <=> CMP + Diphosphate + (R)-4'-Phosphopantothenoyl-L-cysteine (R04231, EC 6.3.2.5). Catalysed by phosphopantothenoylcysteine decarboxylase / phosphopantothenate---cysteine ligase: coaBC (TUE45_01882).
3. (R)-4'-Phosphopantothenoyl-L-cysteine <=> Pantetheine 4'-phosphate. (R)-4'-Phosphopantothenoyl-L-cysteine <=> Pantetheine 4'-phosphate + CO2 (R03269, EC 4.1.1.36). Catalysed by phosphopantothenoylcysteine decarboxylase / phosphopantothenate---cysteine ligase: coaBC.
4. Pantetheine 4'-phosphate <=> Dephospho-CoA. ATP + Pantetheine 4'-phosphate <=> Diphosphate + Dephospho-CoA (R03035, EC 2.7.7.3). Catalysed by pantetheine-phosphate adenylyltransferase: coaD (TUE45_06091).
5. Dephospho-CoA <=> CoA. ATP + Dephospho-CoA <=> ADP + CoA (R00130, EC 2.7.1.24). Catalysed by dephospho-CoA kinase: coaE (TUE45_02504).

Reaction sequence 31:
1. Pimeloyl-[acyl-carrier protein] <=> 8-Amino-7-oxononanoate. Pimeloyl-[acyl-carrier protein] + L-Alanine <=> 8-Amino-7-oxononanoate + Acyl-carrier protein + CO2 (R10124, EC 2.3.1.47). Catalysed by 8-amino-7-oxononanoate synthase: bioF1 (TUE45_01633).
2. New starting compound: Pimeloyl-CoA <=> 8-Amino-7-oxononanoate. Pimeloyl-CoA + L-Alanine <=> 8-Amino-7-oxononanoate + CoA + CO2 (R03210, EC 2.3.1.47). Catalysed by 8-amino-7-oxononanoate synthase: bioF1.
3. 8-Amino-7-oxononanoate <=> 7,8-Diaminononanoate. S-Adenosyl-L-methionine + 8-Amino-7-oxononanoate <=> S-Adenosyl-4-methylthio-2-oxobutanoate + 7,8-Diaminononanoate (R03231, EC 2.6.1.62). Catalysed by adenosylmethionine---8-amino-7-oxononanoate aminotransferase: bioA (TUE45_01635).
4. 7,8-Diaminononanoate <=> Dethiobiotin. ATP + 7,8-Diaminononanoate + CO2 <=> ADP + Orthophosphate + Dethiobiotin (R03182, EC 6.3.3.3). Catalysed by dethiobiotin synthetase: bioD (TUE45_01636).
5. Dethiobiotin <=> Biotin. Dethiobiotin + Sulfur donor + 2 S-Adenosyl-L-methionine + 2 e- + 2 H+ <=> Biotin + 2 L-Methionine + 2 5'-Deoxyadenosine (R01078, EC 2.8.1.6). Catalysed by biotin synthase: bioB (TUE45_01634).

Reaction sequence 32:
1. Sulfate <=> Adenylyl sulfate. ATP + Sulfate <=> Diphosphate + Adenylyl sulfate (R00529, EC 2.7.7.4). Catalysed by sulfate adenylyltransferase subunit 1: cysNC (TUE45_06737); sulfate adenylyltransferase subunit 2: cysD (TUE45_06738).
2. Adenylyl sulfate <=> 3'-Phosphoadenylyl sulfate. ATP + Adenylyl sulfate <=> ADP + 3'-Phosphoadenylyl sulfate (R00509, EC 2.7.1.25). Catalysed by adenylylsulfate kinase: sat_cysC (TUE45_06739).
3. 3'-Phosphoadenylyl sulfate <=> Sulfite. Thioredoxin + 3'-Phosphoadenylyl sulfate <=> Thioredoxin disulfide + Sulfite + Adenosine 3',5'-bisphosphate (R02021, EC 1.8.4.8). Catalysed by phosphoadenosine phosphosulfate reductase: cysH (TUE45_06740).
4. Sulfite <=> Hydrogen sulfide. Hydrogen sulfide + 3 NADP+ + 3 H2O <=> Sulfite + 3 NADPH + 3 H+ (R00858, EC 1.8.1.2). Catalysed by sulfite reductase (NADPH) flavoprotein alpha-component: narB (TUE45_01213); anaerobic sulfite reductase subunit B: asrB (TUE45_pSRc_0048). Alternatively: Hydrogen sulfide + 6 Oxidized ferredoxin + 3 H2O <=> Sulfite + 6 Reduced ferredoxin + 6 H+ (R00859, EC 1.8.7.1). Catalysed by sulfite reductase (ferredoxin): sir (TUE45_06742).

Reaction sequence 33:
1. L-Glutamate <=> 4-Aminobutanoate. L-Glutamate <=> 4-Aminobutanoate + CO2 (R00261, EC 4.1.1.15). Catalysed by glutamate decarboxylase: gadB.
2. 4-Aminobutanoate <=> Succinate semialdehyde. 4-Aminobutanoate + 2-Oxoglutarate <=> Succinate semialdehyde + L-Glutamate (R01648, EC 2.6.1.19). Catalysed by 4-aminobutyrate aminotransferase: davT_2 (TUE45_07025); 4-aminobutyrate aminotransferase / (S)-3-amino-2-methylpropionate transaminase / 5-aminovalerate transaminase: gabT (TUE45_06177).
3. Succinate semialdehyde <=> Succinate. Succinate semialdehyde + NAD+ + H2O <=> Succinate + NADH + H+ (R00713, EC 1.2.1.16). Catalysed by succinate-semialdehyde dehydrogenase / glutarate-semialdehyde dehydrogenase: gabD1 (TUE45_01595), gabD2 (TUE45_05300). Alternatively: Succinate semialdehyde + NADP+ + H2O <=> Succinate + NADPH + H+ (R00714, EC 1.2.1.16, 1.2.1.79). Catalysed by succinate-semialdehyde dehydrogenase / glutarate-semialdehyde dehydrogenase: gabD1, gabD2.

Reaction sequence 34:
1. L-Methionine <=> S-Adenosyl-L-methionine. Orthophosphate + Diphosphate + S-Adenosyl-L-methionine <=> ATP + L-Methionine + H2O (R00177, EC 2.5.1.6). Catalysed by S-adenosylmethionine synthetase: metK (TUE45_01881), metK (TUE45_pSRc_0467).
2. S-Adenosyl-L-methionine <=> S-Adenosyl-L-homocysteine. S-Adenosyl-L-methionine + DNA cytosine <=> S-Adenosyl-L-homocysteine + 5-Methylcytosine in DNA (R04858, EC 2.1.1.37). Catalysed by DNA (cytosine-5)-methyltransferase 1: hpaIIM (TUE45_04812), bspRIM (TUE45_06475).
3. S-Adenosyl-L-homocysteine <=> L-Homocysteine. S-Adenosyl-L-homocysteine + H2O <=> Adenosine + L-Homocysteine (R00192, EC 3.13.2.1). Catalysed by adenosylhomocysteinase: ahcY (TUE45_04643).
4. L-Serine + L-Homocysteine <=> L-Cystathionine. L-Serine + L-Homocysteine <=> L-Cystathionine + H2O (R01290, EC 4.2.1.22). Catalysed by cystathionine beta-synthase: cbs (TUE45_04581), cysK (TUE45_06288).

Reaction sequence 35:
1. IMP <=> N6-(1,2-Dicarboxyethyl)-AMP. GTP + IMP + L-Aspartate <=> GDP + Orthophosphate + N6-(1,2-Dicarboxyethyl)-AMP (R01135, EC 6.3.4.4). Catalysed by adenylosuccinate synthase: purA (TUE45_04103).
2. N6-(1,2-Dicarboxyethyl)-AMP <=> AMP. N6-(1,2-Dicarboxyethyl)-AMP <=> Fumarate + AMP (R01083, EC 4.3.2.2). Catalysed by adenylosuccinate lyase: purB.
3. AMP <=> ADP. ATP + AMP <=> 2 ADP (R00127, EC 2.7.4.3). Catalysed by adenylate kinase: adk (TUE45_05237).
4. ADP <=> ATP. ATP + NDP <=> ADP + Nucleoside triphosphate (R00331, EC 2.7.4.6). Catalysed by nucleoside-diphosphate kinase: ndk, ndkA.

Reaction sequence 36:
1. alpha-D-Glucose <=> alpha-D-Glucose 6-phosphate. Reaction R01786 (nanK, glkA_1, glkA_2, glkA_3), as in step 1 of reaction sequence 6. Alternatively: Reaction R02189 (ppgK), as in step 1 of reaction sequence 6.
2. alpha-D-Glucose 6-phosphate <=> D-Glucose 1-phosphate. D-Glucose 1-phosphate <=> alpha-D-Glucose 6-phosphate (R00959, EC 5.4.2.2). Catalysed by phosphoglucomutase: pgm (TUE45_00746).
3. D-Glucose 1-phosphate <=> UDP-glucose. UTP + D-Glucose 1-phosphate <=> Diphosphate + UDP-glucose (R00289, EC 2.7.7.9). Catalysed by UTP--glucose-1-phosphate uridylyltransferase: gtaB (TUE45_04471).

Reaction sequence 37:
1. Choline <=> Betaine aldehyde. Choline + Oxygen <=> Betaine aldehyde + Hydrogen peroxide (R01022, EC 1.1.3.17). Catalysed by choline oxidase: codA_1 (TUE45_01815).
2. Betaine aldehyde <=> Betaine. Betaine aldehyde + NAD+ + H2O <=> Betaine + NADH + 2 H+ (R02565, EC 1.2.1.8). Catalysed by betaine-aldehyde dehydrogenase: gbsA_1 (TUE45_01813), gbsA_2 (TUE45_05346), prr_1 (TUE45_06153), prr_2 (TUE45_06168). Alternatively: Betaine aldehyde + NADP+ + H2O <=> Betaine + NADPH + 2 H+ (R02566, EC 1.2.1.8). Catalysed by betaine-aldehyde dehydrogenase: gbsA_1, gbsA_2, prr_1, prr_2. Alternatively: Betaine aldehyde + Oxygen + H2O <=> Betaine + Hydrogen peroxide (R08211, EC 1.1.3.17). Catalysed by choline oxidase: codA_1.

Reaction sequence 38:
1. Glycine + Lipoylprotein <=> [Protein]-S8-aminomethyldihydrolipoyllysine + CO2 (R03425, EC 1.4.4.2). Catalysed by glycine cleavage system P protein (glycine dehydrogenase): gcvP (TUE45_01774).
2. [Protein]-S8-aminomethyldihydrolipoyllysine + Tetrahydrofolate <=> Dihydrolipoylprotein + 5,10-Methylenetetrahydrofolate + Ammonia (R04125, EC 2.1.2.10). Catalysed by glycine cleavage system T protein (aminomethyltransferase): gcvT (TUE45_05965).
3. Dihydrolipoylprotein <=> Lipoylprotein. Dihydrolipoylprotein + NAD+ <=> Lipoylprotein + NADH + H+ (R03815, EC 1.8.1.4). Catalysed by dihydrolipoyl dehydrogenase: pdhD, lpd.
4. From the substrate of step 2: Glycine + Tetrahydrofolate <=> Ammonia + 5,10-Methylenetetrahydrofolate. Glycine + Tetrahydrofolate + NAD+ <=> 5,10-Methylenetetrahydrofolate + Ammonia + CO2 + NADH + H+ (R01221, EC 1.4.1.27). Catalysed by glycine cleavage system P protein (glycine dehydrogenase): gcvP; dihydrolipoyl dehydrogenase: pdhD, lpd; glycine cleavage system T protein (aminomethyltransferase): gcvT; glycine cleavage system H protein: gcvH_1 (TUE45_04050), gcvH_2 (TUE45_05964).

Reaction sequence 39:
1. D-Galactose <=> alpha-D-Galactose (R10619, EC 5.1.3.3). Catalysed by aldose 1-epimerase: mro_1 (TUE45_02978), mro_2 (TUE45_02995), TUE45_04086.
2. alpha-D-Galactose <=> alpha-D-Galactose 1-phosphate. ATP + alpha-D-Galactose <=> ADP + alpha-D-Galactose 1-phosphate (R01092, EC 2.7.1.6). Catalysed by galactokinase: galK (TUE45_04520).
3. alpha-D-Galactose 1-phosphate + UDP-glucose <=> UDP-alpha-D-galactose + D-Glucose 1-phosphate. UDP-glucose + alpha-D-Galactose 1-phosphate <=> D-Glucose 1-phosphate + UDP-alpha-D-galactose (R00955, EC 2.7.7.12). Catalysed by UDPglucose--hexose-1-phosphate uridylyltransferase: galT (TUE45_04518).
4. UDP-alpha-D-galactose <=> UDP-glucose. UDP-glucose <=> UDP-alpha-D-galactose (R00291, EC 5.1.3.2). Catalysed by UDP-glucose 4-epimerase: galE_1 (TUE45_03578), galE_2 (TUE45_04519), galE_3 (TUE45_04978), galE_4 (TUE45_07292).

Reaction sequence 40:
1. 3-Methyl-2-oxobutanoic acid + Acetyl-CoA <=> alpha-Isopropylmalate. alpha-Isopropylmalate + CoA <=> Acetyl-CoA + 3-Methyl-2-oxobutanoic acid + H2O (R01213, EC 2.3.3.13). Catalysed by 2-isopropylmalate synthase: leuA_1 (TUE45_03123), leuA_2 (TUE45_05953), leuA_3 (TUE45_06032).
2. alpha-Isopropylmalate => (2R,3S)-3-Isopropylmalate. alpha-Isopropylmalate <=> 2-Isopropylmaleate + H2O (R03968, EC 4.2.1.33). Catalysed by 3-isopropylmalate/(R)-2-methylmalate dehydratase large subunit: leuC (TUE45_06070); 3-isopropylmalate/(R)-2-methylmalate dehydratase small subunit: leuD (TUE45_06071). Then: (2R,3S)-3-Isopropylmalate <=> 2-Isopropylmaleate + H2O (R04001, EC 4.2.1.33). Catalysed by 3-isopropylmalate/(R)-2-methylmalate dehydratase large subunit: leuC; 3-isopropylmalate/(R)-2-methylmalate dehydratase small subunit: leuD.
3. (2R,3S)-3-Isopropylmalate <=> 4-Methyl-2-oxopentanoate. (2R,3S)-3-Isopropylmalate + NAD+ <=> (2S)-2-Isopropyl-3-oxosuccinate + NADH + H+ (R04426, EC 1.1.1.85). Catalysed by 3-isopropylmalate dehydrogenase: leuB (TUE45_06024). Then: 4-Methyl-2-oxopentanoate + CO2 <=> (2S)-2-Isopropyl-3-oxosuccinate (R01652). Non-enzymatic.

Reaction sequence 41:
1. Octanoyl-[acp] <=> [Lipoyl-carrier protein E2]-N6-octanoyl-L-lysine. Octanoyl-[acp] + Lipoyl-carrier protein E2 <=> [Lipoyl-carrier protein E2]-N6-octanoyl-L-lysine + Acyl-carrier protein (R12427, EC 2.3.1.181). Catalysed by lipoyl(octanoyl) transferase: lipB (TUE45_02728).
2. [Lipoyl-carrier protein E2]-N6-octanoyl-L-lysine <=> Enzyme N6-(dihydrolipoyl)lysine. [Lipoyl-carrier protein E2]-N6-octanoyl-L-lysine + [Fe-S] cluster scaffold protein carrying a [4Fe-4S]2+ cluster + 2 S-Adenosyl-L-methionine + 2 Reduced [2Fe-2S] ferredoxin + 8 H+ <=> Enzyme N6-(dihydrolipoyl)lysine + [Fe-S] cluster scaffold protein + 2 Hydrogen sulfide + 4 Fe2+ + 2 L-Methionine + 2 5'-Deoxyadenosine + 2 Oxidized [2Fe-2S] ferredoxin (R12423, EC 2.8.1.8). Catalysed by lipoyl synthase: lipA (TUE45_02729).
3. From the substrate of step 1: Octanoyl-[acp] <=> [Glycine cleavage system H]-N6-octanoyl-L-lysine. Octanoyl-[acp] + Glycine cleavage system H <=> [Glycine cleavage system H]-N6-octanoyl-L-lysine + Acyl-carrier protein (R12428, EC 2.3.1.181). Catalysed by lipoyl(octanoyl) transferase: lipB.
4. [Glycine cleavage system H]-N6-octanoyl-L-lysine <=> Dihydrolipoylprotein. [Glycine cleavage system H]-N6-octanoyl-L-lysine + [Fe-S] cluster scaffold protein carrying a [4Fe-4S]2+ cluster + 2 S-Adenosyl-L-methionine + 2 Reduced [2Fe-2S] ferredoxin + 8 H+ <=> Dihydrolipoylprotein + [Fe-S] cluster scaffold protein + 2 Hydrogen sulfide + 4 Fe2+ + 2 L-Methionine + 2 5'-Deoxyadenosine + 2 Oxidized [2Fe-2S] ferredoxin (R12424, EC 2.8.1.8). Catalysed by lipoyl synthase: lipA.

Reaction sequence 42:
1. L-Ornithine <=> L-Glutamate 5-semialdehyde. L-Ornithine + 2-Oxoglutarate <=> L-Glutamate 5-semialdehyde + L-Glutamate (R00667, EC 2.6.1.13). Catalysed by ornithine--oxo-acid transaminase: rocD_1 (TUE45_01610), rocD_2 (TUE45_05360), argD_2 (TUE45_07309).
2. L-Glutamate 5-semialdehyde <=> (S)-1-Pyrroline-5-carboxylate. L-Glutamate 5-semialdehyde <=> (S)-1-Pyrroline-5-carboxylate + H2O (R03314). Non-enzymatic.
3. (S)-1-Pyrroline-5-carboxylate <=> L-Proline. L-Proline + NAD+ <=> (S)-1-Pyrroline-5-carboxylate + NADH + H+ (R01248, EC 1.5.1.2). Catalysed by pyrroline-5-carboxylate reductase: proC_1 (TUE45_01401), proC_2 (TUE45_04966). Alternatively: L-Proline + NADP+ <=> (S)-1-Pyrroline-5-carboxylate + NADPH + H+ (R01251, EC 1.5.1.2). Catalysed by pyrroline-5-carboxylate reductase: proC_1, proC_2.
4. L-Proline <=> (S)-1-Pyrroline-5-carboxylate. L-Proline + Quinone <=> (S)-1-Pyrroline-5-carboxylate + Hydroquinone (R01253, EC 1.5.5.2). Catalysed by proline dehydrogenase: fadM_1 (TUE45_06016).

Reaction sequence 43:
1. 3-Phospho-D-glycerate <=> 3-Phosphonooxypyruvate. 3-Phospho-D-glycerate + NAD+ <=> 3-Phosphonooxypyruvate + NADH + H+ (R01513, EC 1.1.1.95). Catalysed by D-3-phosphoglycerate dehydrogenase / 2-oxoglutarate reductase: yoaD_1 (TUE45_01261), yoaD_2 (TUE45_03246), serA_1 (TUE45_06012).
2. 3-Phosphonooxypyruvate <=> O-Phospho-L-serine. O-Phospho-L-serine + 2-Oxoglutarate <=> 3-Phosphonooxypyruvate + L-Glutamate (R04173, EC 2.6.1.52). Catalysed by phosphoserine aminotransferase: serC_1 (TUE45_04240).
3. O-Phospho-L-serine <=> L-Serine. O-Phospho-L-serine + H2O <=> L-Serine + Orthophosphate (R00582, EC 3.1.3.3). Catalysed by phosphoserine phosphatase: serB_1 (TUE45_02281), TUE45_03791.

Reaction sequence 44:
1. Dimethylallyl diphosphate + Isopentenyl diphosphate <=> Geranyl diphosphate. Dimethylallyl diphosphate + Isopentenyl diphosphate <=> Diphosphate + Geranyl diphosphate (R01658, EC 2.5.1.1). Catalysed by geranylgeranyl diphosphate synthase, type I: TUE45_00918, TUE45_05765, TUE45_07303; geranylgeranyl diphosphate synthase, type II: ispB (TUE45_05051).
2. Geranyl diphosphate + Isopentenyl diphosphate <=> trans,trans-Farnesyl diphosphate. Geranyl diphosphate + Isopentenyl diphosphate <=> Diphosphate + trans,trans-Farnesyl diphosphate (R02003, EC 2.5.1.10). Catalysed by geranylgeranyl diphosphate synthase, type I: TUE45_00918, TUE45_05765, TUE45_07303; geranylgeranyl diphosphate synthase, type II: ispB.
3. trans,trans-Farnesyl diphosphate + Isopentenyl diphosphate <=> Geranylgeranyl diphosphate. trans,trans-Farnesyl diphosphate + Isopentenyl diphosphate <=> Diphosphate + Geranylgeranyl diphosphate (R02061, EC 2.5.1.29). Catalysed by geranylgeranyl diphosphate synthase, type I: TUE45_00918, TUE45_05765, TUE45_07303; geranylgeranyl diphosphate synthase, type II: ispB.

Reaction sequence 45:
1. L-Glutamate <=> L-Glutamyl 5-phosphate. ATP + L-Glutamate <=> ADP + L-Glutamyl 5-phosphate (R00239, EC 2.7.2.11). Catalysed by glutamate 5-kinase: proB (TUE45_03192).
2. L-Glutamyl 5-phosphate <=> L-Glutamate 5-semialdehyde. L-Glutamate 5-semialdehyde + Orthophosphate + NADP+ <=> L-Glutamyl 5-phosphate + NADPH + H+ (R03313, EC 1.2.1.41). Catalysed by glutamate-5-semialdehyde dehydrogenase: proA (TUE45_03190).
3. L-Glutamate 5-semialdehyde <=> (S)-1-Pyrroline-5-carboxylate. L-Glutamate 5-semialdehyde <=> (S)-1-Pyrroline-5-carboxylate + H2O (R03314). Non-enzymatic.
4. (S)-1-Pyrroline-5-carboxylate <=> L-Proline. Reaction R01251 (proC_1, proC_2), as in step 3 of reaction sequence 42.

Reaction sequence 46:
1. Propanoyl-CoA <=> (S)-Methylmalonyl-CoA. ATP + Propanoyl-CoA + HCO3- <=> ADP + Orthophosphate + (S)-Methylmalonyl-CoA (R01859, EC 6.4.1.3). Catalysed by acetyl-CoA/propionyl-CoA/long-chain acyl-CoA carboxylase, biotin carboxylase, biotin carboxyl carrier protein: accC (TUE45_05465); propionyl-CoA/long-chain acyl-CoA carboxylase carboxyl transferase subunit: accD5_2 (TUE45_05470), accD5 (TUE45_pSRc_0199); acyl-CoA carboxylase epsilon subunit: TUE45_05469.
2. (S)-Methylmalonyl-CoA <=> (R)-Methylmalonyl-CoA. (R)-Methylmalonyl-CoA <=> (S)-Methylmalonyl-CoA (R02765, EC 5.1.99.1). Catalysed by methylmalonyl-CoA/ethylmalonyl-CoA epimerase: TUE45_05875.
3. (R)-Methylmalonyl-CoA <=> Succinyl-CoA (R00833, EC 5.4.99.2). Catalysed by methylmalonyl-CoA mutase: mutB_1 (TUE45_06441), mutA (TUE45_06442); methylmalonyl-CoA mutase, N-terminal domain: scpA_3 (TUE45_05412).

Reaction sequence 47:
1. Pyruvate + Thiamin diphosphate => 2-(alpha-Hydroxyethyl)thiamine diphosphate. Pyruvate + Thiamin diphosphate <=> 2-(alpha-Hydroxyethyl)thiamine diphosphate + CO2 (R00014, EC 1.2.4.1, 2.2.1.6). Catalysed by pyruvate dehydrogenase E1 component subunit alpha: acoA (TUE45_pSRc_0052); pyruvate dehydrogenase E1 component subunit beta: bfmBAB (TUE45_pSRc_0053); pyruvate dehydrogenase E1 component: aceE_1 (TUE45_02718), aceE_2 (TUE45_02961); acetolactate synthase I/II/III large subunit: ilvB, ilvB1; acetolactate synthase I/III small subunit: ilvH.
2. 2-(alpha-Hydroxyethyl)thiamine diphosphate + Enzyme N6-(lipoyl)lysine <=> [Dihydrolipoyllysine-residue acetyltransferase] S-acetyldihydrolipoyllysine + Thiamin diphosphate (R03270, EC 1.2.4.1). Catalysed by pyruvate dehydrogenase E1 component subunit alpha: acoA; pyruvate dehydrogenase E1 component subunit beta: bfmBAB; pyruvate dehydrogenase E1 component: aceE_1, aceE_2.
3. [Dihydrolipoyllysine-residue acetyltransferase] S-acetyldihydrolipoyllysine => Acetyl-CoA + Enzyme N6-(dihydrolipoyl)lysine. Acetyl-CoA + Enzyme N6-(dihydrolipoyl)lysine <=> CoA + [Dihydrolipoyllysine-residue acetyltransferase] S-acetyldihydrolipoyllysine (R02569, EC 2.3.1.12). Catalysed by pyruvate dehydrogenase E2 component (dihydrolipoyllysine-residue acetyltransferase): dlaT (TUE45_02709), pdhC (TUE45_pSRc_0054).
* Alternative to steps 1-3: Pyruvate <=> Acetyl-CoA. Pyruvate + CoA + NAD+ <=> Acetyl-CoA + CO2 + NADH + H+ (R00209, EC 1.2.1.104). Catalysed by pyruvate dehydrogenase E1 component subunit alpha: acoA; pyruvate dehydrogenase E1 component subunit beta: bfmBAB; pyruvate dehydrogenase E1 component: aceE_1, aceE_2; dihydrolipoyl dehydrogenase: pdhD, lpd; pyruvate dehydrogenase E2 component (dihydrolipoyllysine-residue acetyltransferase): dlaT, pdhC. Alternatively: 2 Reduced ferredoxin + Acetyl-CoA + CO2 + 2 H+ <=> 2 Oxidized ferredoxin + Pyruvate + CoA (R01196, EC 1.2.7.11). Catalysed by 2-oxoglutarate/2-oxoacid ferredoxin oxidoreductase subunit alpha: korA; 2-oxoglutarate/2-oxoacid ferredoxin oxidoreductase subunit beta: korB.
4. Enzyme N6-(dihydrolipoyl)lysine <=> Enzyme N6-(lipoyl)lysine. Reaction R07618 (pdhD, lpd), as in step 6 of reaction sequence 2.

Reaction sequence 48:
1. Phosphatidate <=> CDP-diacylglycerol. CTP + Phosphatidate <=> Diphosphate + CDP-diacylglycerol (R01799, EC 2.7.7.41). Catalysed by phosphatidate cytidylyltransferase: cdsA_1 (TUE45_00757), cdsA_2 (TUE45_06138).
2. CDP-diacylglycerol <=> Phosphatidylserine. CDP-diacylglycerol + L-Serine <=> CMP + Phosphatidylserine (R01800, EC 2.7.8.8). Catalysed by CDP-diacylglycerol---serine O-phosphatidyltransferase: TUE45_07069.
3. Phosphatidylserine <=> Phosphatidylethanolamine. Phosphatidylserine <=> Phosphatidylethanolamine + CO2 (R02055, EC 4.1.1.65). Catalysed by phosphatidylserine decarboxylase: TUE45_07070.

Reaction sequence 49:
1. D-Fructose 6-phosphate <=> D-Mannose 6-phosphate. D-Mannose 6-phosphate <=> D-Fructose 6-phosphate (R00772, EC 5.3.1.8). Catalysed by mannose-6-phosphate isomerase: gmuF (TUE45_00691), manA_1 (TUE45_04639).
2. D-Mannose 6-phosphate <=> D-Mannose 1-phosphate (R01818, EC 5.4.2.8). Catalysed by phosphomannomutase: algC (TUE45_04636), TUE45_05459; mannose-1-phosphate guanylyltransferase / phosphomannomutase: hddC_2 (TUE45_01784).
3. D-Mannose 1-phosphate <=> GDP-mannose. GTP + D-Mannose 1-phosphate <=> Diphosphate + GDP-mannose (R00885, EC 2.7.7.13). Catalysed by mannose-1-phosphate guanylyltransferase: hddC_3 (TUE45_04626); mannose-1-phosphate guanylyltransferase / phosphomannomutase: hddC_2.

Reaction sequence 50:
1. Acetyl-CoA <=> Acetyl phosphate. Acetyl-CoA + Orthophosphate <=> CoA + Acetyl phosphate (R00230, EC 2.3.1.8). Catalysed by phosphate acetyltransferase: pta (TUE45_05898).
2. Acetyl phosphate <=> Acetate. ATP + Acetate <=> ADP + Acetyl phosphate (R00315, EC 2.7.2.1). Catalysed by acetate kinase: ackA (TUE45_05897).

Reaction sequence 51 (genes listed for only part of it):
1. Acetyl-CoA <=> Pyruvate. Reaction R01196 (korA, korB), as in the alternative to steps 1-3 of reaction sequence 47.
2. Pyruvate <=> Phosphoenolpyruvate. ATP + Pyruvate + Orthophosphate <=> AMP + Phosphoenolpyruvate + Diphosphate (R00206, EC 2.7.9.1). Catalysed by pyruvate, orthophosphate dikinase: ppdK (TUE45_03086), ppdK (TUE45_pSRc_0028).
3. Phosphoenolpyruvate <=> Oxaloacetate. Orthophosphate + Oxaloacetate <=> H2O + Phosphoenolpyruvate + CO2 (R00345, EC 4.1.1.31). Catalysed by phosphoenolpyruvate carboxylase: ppc (TUE45_04527).
* Alternative to steps 2-3: Pyruvate <=> Oxaloacetate. ATP + Pyruvate + HCO3- <=> ADP + Orthophosphate + Oxaloacetate (R00344, EC 6.4.1.1). Catalysed by pyruvate carboxylase: cfiB (TUE45_00485).
4. Oxaloacetate <=> (S)-Malate. Reaction R00342 (mdh), as in step 10 of reaction sequence 2.
5. (S)-Malate <=> Fumarate. Reaction R01082 (fumB, fumC), as in step 9 of reaction sequence 2.
6. Fumarate <=> Succinate. Reaction R02164 (frdA, sdhA_1, sdhA_2, frdB, sdhB_1, sdhB_2, TUE45_00178, TUE45_05400, TUE45_05399), as in step 8 of reaction sequence 2.
7. Succinate <=> Succinyl-CoA. Reaction R00405 (sucD, sucC), as in step 7 of reaction sequence 2.
8. Succinyl-CoA <=> 2-Oxoglutarate. Reaction R01197 (korA, korB), as in the alternative to steps 4-5 of reaction sequence 2.
9. 2-Oxoglutarate <=> Isocitrate. Reaction R00267 (icd), as in step 3 of reaction sequence 2.
10. Isocitrate <=> cis-Aconitate. Reaction R01900 (acnA), as in step 2 of reaction sequence 2.
11. cis-Aconitate <=> Citrate. Reaction R01325 (acnA), as in step 2 of reaction sequence 2.
12. Citrate <=> (3S)-Citryl-CoA. Reaction R01322. No gene is listed for this step.
13. (3S)-Citryl-CoA <=> Oxaloacetate + Acetyl-CoA. Reaction R00354. No gene is listed for this step.

Reaction sequence 52 (genes listed for only part of it):
1. Uroporphyrinogen III <=> Precorrin 2. Reaction R03194 (cysG), as in step 6 of reaction sequence 15.
2. Precorrin 2 <=> Sirohydrochlorin. Reaction R03947 (cysG), as in step 7 of reaction sequence 15.
3. Sirohydrochlorin <=> Cobalt-sirohydrochlorin. Sirohydrochlorin + Cobalt ion <=> Cobalt-sirohydrochlorin + 2 H+ (R05807, EC 4.99.1.3). Catalysed by sirohydrochlorin cobaltochelatase: cbiX_1 (TUE45_02337).
4. Cobalt-sirohydrochlorin <=> Cobalt-factor III. Cobalt-sirohydrochlorin + S-Adenosyl-L-methionine <=> Cobalt-factor III + S-Adenosyl-L-homocysteine (R05808, EC 2.1.1.151). Catalysed by precorrin-2/cobalt-factor-2 C20-methyltransferase: cobI (TUE45_02331).
5. Cobalt-factor III <=> Cobalt-precorrin 4. S-Adenosyl-L-methionine + Cobalt-factor III + Reduced acceptor <=> S-Adenosyl-L-homocysteine + Cobalt-precorrin 4 + Acceptor (R11580, EC 2.1.1.272). Catalysed by cobalt-precorrin 5A hydrolase / cobalt-factor III methyltransferase / precorrin-3B C17-methyltransferase: cbiH (TUE45_02335).
6. Cobalt-precorrin 4 <=> Cobalt-precorrin 5A. Cobalt-precorrin 4 + S-Adenosyl-L-methionine <=> Cobalt-precorrin 5A + S-Adenosyl-L-homocysteine (R05810, EC 2.1.1.271). Catalysed by precorrin-4/cobalt-precorrin-4 C11-methyltransferase: cbiF (TUE45_02333).
7. Cobalt-precorrin 5A <=> Cobalt-precorrin 5B. Cobalt-precorrin 5A + H2O <=> Cobalt-precorrin 5B + Acetaldehyde (R07772, EC 3.7.1.12). Catalysed by cobalt-precorrin 5A hydrolase / cobalt-factor III methyltransferase / precorrin-3B C17-methyltransferase: cbiH.
8. Cobalt-precorrin 5B <=> Cobalt-precorrin 6. Reaction R07773. No gene is listed for this step.
9. Cobalt-precorrin 6 <=> Cobalt-dihydro-precorrin 6. Cobalt-precorrin 6 + NADH + H+ <=> Cobalt-dihydro-precorrin 6 + NAD+ (R05812, EC 1.3.1.106). Catalysed by precorrin-6A/cobalt-precorrin-6A reductase: cobK (TUE45_07368).
10. Cobalt-dihydro-precorrin 6 <=> Cobalt-precorrin 7. Cobalt-dihydro-precorrin 6 + S-Adenosyl-L-methionine <=> Cobalt-precorrin 7 + S-Adenosyl-L-homocysteine + CO2 (R07774, EC 2.1.1.196). Catalysed by precorrin-6B C5,15-methyltransferase / cobalt-precorrin-6B C5,C15-methyltransferase: cobL_1 (TUE45_01973), cobL_2 (TUE45_02334).
11. Cobalt-precorrin 7 <=> Cobalt-precorrin 8. Cobalt-precorrin 7 + S-Adenosyl-L-methionine <=> Cobalt-precorrin 8 + S-Adenosyl-L-homocysteine (R07775, EC 2.1.1.289). Catalysed by precorrin-6B C5,15-methyltransferase / cobalt-precorrin-6B C5,C15-methyltransferase: cobL_1, cobL_2.
12. Cobalt-precorrin 8 <=> Cobyrinate (R05814, EC 5.4.99.60). Catalysed by precorrin-8X/cobalt-precorrin-8 methylmutase: cobH (TUE45_02336).
13. Cobyrinate <=> Cob(II)yrinate a,c diamide. Cobyrinate + 2 L-Glutamine + 2 ATP + 2 H2O <=> Cob(II)yrinate a,c diamide + 2 L-Glutamate + 2 ADP + 2 Orthophosphate (R05815, EC 6.3.5.11). Catalysed by cobyrinic acid a,c-diamide synthase: cobB_2 (TUE45_02330).

Reaction sequence 53 (genes listed for only part of it):
1. GTP <=> Formamidopyrimidine nucleoside triphosphate. GTP + H2O <=> Formamidopyrimidine nucleoside triphosphate (R00428, EC 3.5.4.16). Catalysed by GTP cyclohydrolase IA: folE (TUE45_04908).
2. Formamidopyrimidine nucleoside triphosphate <=> 2,5-Diaminopyrimidine nucleoside triphosphate. Formamidopyrimidine nucleoside triphosphate + H2O <=> 2,5-Diaminopyrimidine nucleoside triphosphate + Formate (R05046, EC 3.5.4.16). Catalysed by GTP cyclohydrolase IA: folE.
3. 2,5-Diaminopyrimidine nucleoside triphosphate <=> 2,5-Diamino-6-(5'-triphosphoryl-3',4'-trihydroxy-2'-oxopentyl)-amino-4-oxopyrimidine (R05048, EC 3.5.4.16). Catalysed by GTP cyclohydrolase IA: folE.
4. 2,5-Diamino-6-(5'-triphosphoryl-3',4'-trihydroxy-2'-oxopentyl)-amino-4-oxopyrimidine <=> 7,8-Dihydroneopterin 3'-triphosphate. 7,8-Dihydroneopterin 3'-triphosphate + H2O <=> 2,5-Diamino-6-(5'-triphosphoryl-3',4'-trihydroxy-2'-oxopentyl)-amino-4-oxopyrimidine (R04639, EC 3.5.4.16). Catalysed by GTP cyclohydrolase IA: folE.
5. 7,8-Dihydroneopterin 3'-triphosphate <=> Dihydroneopterin phosphate. Reaction R04638. No gene is listed for this step.
6. Dihydroneopterin phosphate <=> 7,8-Dihydroneopterin. Reaction R04621. No gene is listed for this step.

This pathway is Metabolic pathways - Streptomyces reticuli.
KEGG pathway srw01100
